Riboflavin metabolism in an organism or community that the file does not name
Subsystem of Peptostreptococcaceae_MAG_01_testmultiplegenomes (TheMEMOLab/SalmonMicrobialGenomeAtlas_SMGA), a genome-scale metabolic model of an organism or community that the file does not name. It holds 9 reactions and 4 genes.
The model file names no subsystems; reactions are grouped by the subsystem or pathway that their identifiers have in BiGG, VMH, KEGG or MetaCyc, so a group may be only a fragment of its pathway.

reaction | equation | compartment | EC | gene rule | PMID
GTP 7 8 8 9 dihydrolase diphosphate forming | 3 H2O + GTP → 3 H+ + Diphosphate + Formate + 2 5 Diamino 6 hydroxy 4 5 phosphoribosylamino pyrimidine | cytosol | 3.5.4.25 | Peptostreptococcaceae_MAG_01__testmultiplegenomes.RAST.CDS.1020 | -
2 5 Diamino 6 hydroxy 4 5 phosphoribosylamino pyrimidine 2 aminohydrolase | H2O + H+ + 2 5 Diamino 6 hydroxy 4 5 phosphoribosylamino pyrimidine → Ammonium + 5-Amino-6-(5'-phosphoribosylamino)uracil | cytosol | 3.5.4.26 | Peptostreptococcaceae_MAG_01__testmultiplegenomes.RAST.CDS.1018 | -
5 amino 6 5 phosphoribitylaminouracil NADP plus 1 oxidoreductase | NADP+ + 5-Amino-6-(5'-phosphoribitylamino)uracil ⇌ H+ + NADPH + 5-Amino-6-(5'-phosphoribosylamino)uracil | cytosol | 1.1.1.193 | Peptostreptococcaceae_MAG_01__testmultiplegenomes.RAST.CDS.1018 | -
D ribulose 5 phosphate formate lyase L 3 4 dihydroxybutan 2 one 4 phosphate forming | D-Ribulose 5-phosphate → H+ + Formate + 3,4-dihydroxy-2-butanone 4-phosphate | cytosol | 4.1.99.12 | Peptostreptococcaceae_MAG_01__testmultiplegenomes.RAST.CDS.1020 | -
5 amino 6 D ribitylaminouracil butanedionetransferase | 4-(1-D-Ribitylamino)-5-aminouracil + 3,4-dihydroxy-2-butanone 4-phosphate → 2 H2O + H+ + Phosphate + 6,7-Dimethyl-8-(1-D-ribityl)lumazine | cytosol | 2.5.1.78 | Peptostreptococcaceae_MAG_01__testmultiplegenomes.RAST.CDS.1021 | -
6 7 Dimethyl 8 1 D ribityllumazine 6 7 dimethyl 8 1 D ribityllumazine 2 3 butanediyltransferase | H+ + 2 6,7-Dimethyl-8-(1-D-ribityl)lumazine → 4-(1-D-Ribitylamino)-5-aminouracil + Riboflavin | cytosol | 2.5.1.9 | Peptostreptococcaceae_MAG_01__testmultiplegenomes.RAST.CDS.1019 | -
ATP riboflavin 5 phosphotransferase | ATP + Riboflavin → H+ + ADP + FMN | cytosol | 2.7.1.26 | unknown gene | -
FAD nucleotidohydrolase | 2 H+ + AMP + FMN → H2O + FAD | cytosol | 3.6.1.18, 3.6.1.9 | unknown gene | -
2 5 diamino 6 ribitylamino 43H pyrimidinone 5 phosphate deaminase | H2O + H+ + 2,5-diamino-6-ribitylamino-4(3H)-pyrimidinone 5'-phosphate → Ammonium + 5-Amino-6-(5'-phosphoribitylamino)uracil | cytosol | 3.5.4.- | Peptostreptococcaceae_MAG_01__testmultiplegenomes.RAST.CDS.1018 | -

Genes: Peptostreptococcaceae_MAG_01__testmultiplegenomes.RAST.CDS.1019, Peptostreptococcaceae_MAG_01__testmultiplegenomes.RAST.CDS.1020, Peptostreptococcaceae_MAG_01__testmultiplegenomes.RAST.CDS.1018, Peptostreptococcaceae_MAG_01__testmultiplegenomes.RAST.CDS.1021